Propanoate metabolism in Nostoc sp. (strain ATCC 29411 / PCC 7524)
Subsystem of Path2Models BMID000000142643, a genome-scale metabolic model of Nostoc sp. (strain ATCC 29411 / PCC 7524). It holds 10 reactions and 11 genes.
The model assigns no subsystems; reactions are grouped by the KEGG pathway of their KEGG reaction, so a group may be only a fragment of its pathway. Arrows are two-way because the pipeline did not curate directions.

reaction | equation | compartment | EC | gene rule | PMID
MNXR32735_i: beta-alanine:2-oxoglutarate aminotransferase | 3-oxopropanoate + L-glutamate <=> beta-alanine zwitterion + 2-oxoglutarate | intracellular | 2.6.1.19, 2.6.1.55 | Nos7524_4783 | -
MNXR738_i: L-Alanine:3-oxopropanoate aminotransferase | 3-oxopropanoate + L-alanine zwitterion <=> beta-alanine zwitterion + pyruvate | intracellular | 2.6.1.18 | Nos7524_4783 | -
MNXR358_i: Acetyl-CoA:carbon-dioxide ligase (ADP-forming) | H(+) + malonyl-CoA(5-) + ADP + phosphate <=> acetyl-CoA(4-) + ATP + bicarbonate | intracellular | 6.4.1.2 | Nos7524_0646 or Nos7524_3657 or Nos7524_4306 or Nos7524_5278 | -
MNXR3938_i: propanoyl-CoA:formate C-propanoyltransferase | formate + propionyl-CoA(4-) <=> CoA + 2-oxobutanoate | intracellular | 2.3.1.54 | Nos7524_3132 | -
MNXR3548_i: (2S,3R)-3-Hydroxybutane-1,2,3-tricarboxylate hydro-lyase | (2S,3R)-3-hydroxybutane-1,2,3-tricarboxylate <=> (Z)-but-2-ene-1,2,3-tricarboxylate + H2O | intracellular | 4.2.1.99 | Nos7524_4814 | -
MNXR5630_i: Propionyladenylate:CoA propionyltransferase | H(+) + AMP + propionyl-CoA(4-) <=> CoA + propanoyl-AMP(1-) | intracellular | 6.2.1.1, 6.2.1.17 | Nos7524_2049 | -
MNXR5887_i: ATP:propanoate adenylyltransferase | H(+) + ATP + propionate <=> diphosphate(3-) + propanoyl-AMP(1-) | intracellular | 2.8.3.1, 6.2.1.1, 6.2.1.17 | Nos7524_2049 | -
MNXR4375_i: ATP:propanoate phosphotransferase | ATP + propionate <=> propanoyl phosphate + ADP | intracellular | 2.7.2.1, 2.7.2.15 | Nos7524_5253 | -
MNXR4958_i: Succinate:CoA ligase (ADP-forming) | ADP + phosphate + succinyl-CoA(5-) <=> CoA + succinate(2-) + ATP | intracellular | 6.2.1.4, 6.2.1.5 | Nos7524_3930 or Nos7524_3931 | -
MNXR55927_i: Succinate:CoA ligase (GDP-forming) | H(+) + CoA + succinate(2-) + GTP <=> GDP(2-) + phosphate + succinyl-CoA(5-) | intracellular | 6.2.1.4 | Nos7524_3930 or Nos7524_3931 | -